EMBL GEMs Streptomyces rubidus CGMCC 4 2026: genome-scale metabolic model of Streptomyces rubidus CGMCC 4 2026
Built automatically with CarveMe from the RefSeq genome (Machado et al. 2018, PMID 30192979).

The model has 1795 reactions, 1240 metabolites and 1044 genes. Metabolites by compartment: cytosol 862, periplasm 189, extracellular space 189.
The model file names no subsystems; reactions are grouped by the subsystem or pathway that their identifiers have in BiGG, VMH, KEGG or MetaCyc, so a group may be only a fragment of its pathway.

Subsystems (reactions, genes):
- Exchange and demand reactions: 190, 0
- Transport, Inner Membrane: 125, 69
- Cofactor and Prosthetic Group Biosynthesis: 125, 130
- Cell Envelope Biosynthesis: 115, 58
- Alternate Carbon Metabolism: 102, 118
- Glycerophospholipid metabolism: 99, 20
- Nucleotide Salvage Pathway: 98, 66
- Transport: 80, 63
- Transport, Outer Membrane Porin: 75, 2
- Membrane Lipid Metabolism: 51, 33
- Arginine and proline metabolism: 40, 39
- Inorganic Ion Transport and Metabolism: 37, 24
- Transport, extracellular: 35, 25
- Murein Recycling: 27, 26
- Oxidative Phosphorylation: 24, 30
- Purine and Pyrimidine Biosynthesis: 23, 27
- Reactions with no subsystem: 23, 16
- Valine, leucine, and isoleucine metabolism: 20, 18
- Glycolysis / Gluconeogenesis: 20, 35
- Tyrosine, Tryptophan, and Phenylalanine Metabolism: 19, 23
- Methionine Metabolism: 17, 12
- Histidine metabolism: 16, 18
- Folate Metabolism: 14, 13
- Murein Biosynthesis: 13, 6
- Nitrogen metabolism: 13, 9
- Threonine and Lysine Metabolism: 13, 19
- Pentose phosphate pathway: 12, 17
- Transport, Outer Membrane: 11, 2
- Pyruvate metabolism: 11, 14
- Amino acids and related molecules: 11, 8
- Citric Acid Cycle: 11, 20
- Vitamins and Cofactor Biosynthesis: 11, 9
- Fatty Acid Metabolism: 11, 10
- Glycine and Serine Metabolism: 10, 13
- Membrane Metabolism: 10, 2
- Carbohydrates and related molecules: 9, 6
- PHAs Metabolism: 8, 1
- Cysteine Metabolism: 8, 12
- Phosphate and sulfur: 7, 1
- Central Metabolism: 7, 13
- Anaplerotic Reactions: 7, 8
- Tyrosine metabolism: 6, 6
- Aromatic Compounds Degradation, B Ketoadipate pathway: 6, 3
- Aromatic Compound degradation: 6, 6
- Lipids: 6, 7
- Alanine and Aspartate Metabolism: 6, 11
- Redox Metabolism: 6, 7
- Lysine metabolism: 6, 6
- Starch and sucrose metabolism: 6, 6
- Sterol Biosynthesis: 6, 3
- Xylan Metabolism: 6, 3
- Galactose metabolism: 5, 3
- Sulfur metabolism: 5, 4
- 4 hydroxyphenylacetate catabolism: 5, 4
- Valine, leucine and isoleucine degradation: 5, 2
- Glucan Metabolism: 5, 4
- Nucleotides and nucleic acids: 4, 1
- Pentose and glucuronate interconversions: 4, 3
- TCA cycle: 4, 6
- Methylglyoxal Metabolism: 4, 9
- Other Amino Acid Metabolism: 4, 3
- Polyprenyl Metabolism: 4, 1
- Pyrimidine metabolism: 4, 4
- Energy Metabolism: 4, 7
- Fatty acid synthesis: 4, 2
- Fructose and mannose metabolism: 4, 6
- Putative Transporters: 4, 2
- Glutamate metabolism: 4, 9
- Glycine, serine, alanine, and threonine metabolism: 4, 7
- Aromatic Acid Breakdown: 3, 2
- Fatty Acid Degradation: 3, 7
- Riboflavin metabolism: 3, 4
- Propanoate metabolism: 3, 10
- Nucleotide Metabolism: 3, 3
- Glycerolipid metabolism: 3, 5
- Fatty acid activation: 3, 7
- Membrane bioenergetics: 3, 4
- Glyoxylate Metabolism: 3, 3
- Glyoxylate and dicarboxylate metabolism: 3, 8
- Mannan Metabolism: 3, 1
- Nucleotides: 2, 3
- Purine synthesis: 2, 1
- Coenzymes and prosthetic groups: 2, 2
- Amino Acid Metabolism: 2, 3
- Purine metabolism: 2, 2
- Glycine, serine and threonine metabolism: 2, 2
- Alternate Carbon and Nitrogen source, Amines and Polyamines Metabolism: 2, 2
- Butanoate metabolism: 2, 2
- Glutathione metabolism: 2, 2
- Channel-type facilitator: 2, 2
- Laminarine Metabolism: 2, 3
- Mannitol Metabolism: 2, 1
- Sugar Metabolism: 2, 2
- NAD Metabolism: 2, 1
- Biomass and maintenance functions: 2, 4
- Gluconeogenesis: 2, 3
- Respiration: 2, 2
- Benzoate degradation: 1, 1
- Urea cycle and metabolism of amino groups: 1, 1
- Aminosugars metabolism: 1, 1
- IMP Biosynthesis: 1, 3
- Ubiquinone Biosynthesis: 1, 1
- Urea cycle/amino group metabolism: 1, 1
- Folate biosynthesis: 1, 0
- UTP/CTP de novo Synthesis: 1, 1
- Phenylacetyl-CoA pathway: 1, 3
- Cellulose Metabolism: 1, 1
- Methane metabolism: 1, 2
- Wood Ljungadhl Pathway: 1, 1
- Iron uptake and metabolism: 1, 0
- Respiratory chain: 1, 2
- One carbon pool by folate: 1, 1
- Terpenoid backbone biosynthesis: 1, 1
- Fatty acid elongation: 1, 2
- Photosynthesis: 1, 1
- Inositol phosphate metabolism: 1, 3
- 1 2 Propanediol Catabolism: 1, 1
- Inositol Metabolism: 1, 1
- Nicotinate and nicotinamide metabolism: 1, 1
- Other: 1, 0
- Phenylalanine metabolism: 1, 5
- CoA Biosynthesis: 1, 1
- Vitamin B6 metabolism: 1, 1
- Pyridoxine Metabolism: 1, 1
- Alternate Carbon source: 1, 0
- Secondary transporters: 1, 0
- Cofactor Metabolism: 1, 1
- Alanine, aspartate and glutamate metabolism: 1, 1
- Cofactor and Prosthetic Group Metabolism: 1, 5
- Tryptophan metabolism: 1, 5

Biomass reaction Biomass reaction: 0.000215957 10-Formyltetrahydrofolate + 0.497466 L-Alanine + 0.000215957 S-Adenosyl-L-methionine + 0.286451 L-Arginine + 0.233442 L-Asparagine + 0.233442 L-Aspartate + 52.4155 ATP + 0.00504062 Calcium + 0.00504062 Chloride + 0.000557809 Coenzyme A + 9.68419e-05 Co2+ + 0.129292 CTP + 0.000686609 Cu2+ + 0.0886878 L-Cysteine + 0.0253397 DATP + 0.0261638 DCTP + 0.0261638 DGTP + 0.0253397 DTTP + 0.000215957 Flavin adenine dinucleotide oxidized + 0.00650293 Fe2+ + 0.00756142 Fe3+ + 0.254849 L-Glutamine + 0.254849 L-Glutamate + 0.59329 Glycine + 0.208303 GTP + 47.0666 H2O + 0.0917461 L-Histidine + 0.281354 L-Isoleucine + 0.189029 Potassium + 0.436303 L-Leucine + 0.332324 L-Lysine + 0.148832 L-Methionine + 0.00840103 Magnesium + 0.000215957 5,10-Methylenetetrahydrofolate + 0.000669178 Mn2+ + 9.68419e-05 Menaquinol 8 + 0.00177318 Nicotinamide adenine dinucleotide + 0.000432883 Nicotinamide adenine dinucleotide phosphate + 0.179414 L-Phenylalanine + 0.214074 L-Proline + 0.000215957 Pyridoxal 5'-phosphate + 0.000215957 Riboflavin + 0.208977 L-Serine + 0.004201 Sulfate + 0.000215957 5,6,7,8-Tetrahydrofolate + 0.000215957 Thiamine diphosphate + 0.245675 L-Threonine + 0.0550478 L-Tryptophan + 0.133541 L-Tyrosine + 0.0968419 Undecaprenyl-diphospho-N-acetylmuramoyl-(N-acetylglucosamine)-L-ala-D-glu-meso-2,6-diaminopimeloyl-D-ala-D-ala + 0.139553 UTP + 0.409798 L-Valine + 0.000330231 Zinc => 52.2462 ADP + 52.2462 H+ + 52.242 Phosphate + 0.749462 Diphosphate